Cyanoamino acid metabolism - Xanthomonas citri pv. citri MN11
KEGG pathway xcr00460
Organism: Xanthomonas citri pv. citri MN11 (Prokaryotes > Bacteria > other Gammaproteobacteria > Xanthomonas)
The steps and any description are KEGG's general ones. This genome's genes are matched to them by orthology.
Class: Metabolism > Metabolism of other amino acids

Reactions
  L-Asparagine => L-Aspartate. L-Asparagine + H2O <=> L-Aspartate + Ammonia (R00485, EC 3.5.1.1). Catalysed by L-asparaginase: J163_01054; L-asparaginase / beta-aspartyl-peptidase: J163_00363.
  3-Cyano-L-alanine => gamma-Glutamyl-beta-cyanoalanine. 3-Cyano-L-alanine + L-Glutamate <=> gamma-Glutamyl-beta-cyanoalanine + H2O (R03970, EC 2.3.2.2). Catalysed by gamma-glutamyltranspeptidase / glutathione hydrolase: J163_02684, J163_03610.
  3-Aminopropiononitrile => gamma-Glutamyl-beta-aminopropiononitrile. 3-Aminopropiononitrile + L-Glutamate <=> gamma-Glutamyl-beta-aminopropiononitrile + H2O (R03971, EC 2.3.2.2). Catalysed by gamma-glutamyltranspeptidase / glutathione hydrolase: J163_02684, J163_03610.
  Dhurrin => (S)-4-Hydroxymandelonitrile. Dhurrin + H2O <=> (S)-4-Hydroxymandelonitrile + beta-D-Glucose (R10035, EC 3.2.1.21). Catalysed by beta-glucosidase: J163_04020, J163_03237, J163_04364, J163_01591, J163_01937.
  Glycine <=> L-Serine. 5,10-Methylenetetrahydrofolate + Glycine + H2O <=> Tetrahydrofolate + L-Serine (R00945, EC 2.1.2.1). Catalysed by glycine hydroxymethyltransferase: J163_00862.
  Prunasin => Mandelonitrile. Prunasin + H2O <=> Mandelonitrile + D-Glucose (R02558, EC 3.2.1.21). Catalysed by beta-glucosidase: J163_04020, J163_03237, J163_04364, J163_01591, J163_01937.
  Amygdalin => Prunasin. Prunasin + D-Glucose <=> Amygdalin + H2O (R02985, EC 3.2.1.21). Catalysed by beta-glucosidase: J163_04020, J163_03237, J163_04364, J163_01591, J163_01937.
  Lotaustralin => (2R)-2-Hydroxy-2-methylbutanenitrile. Lotaustralin + H2O <=> (2R)-2-Hydroxy-2-methylbutanenitrile + beta-D-Glucose (R10039, EC 3.2.1.21). Catalysed by beta-glucosidase: J163_04020, J163_03237, J163_04364, J163_01591, J163_01937.
  Linamarin => Acetone cyanohydrin. Linamarin + H2O <=> Acetone cyanohydrin + beta-D-Glucose (R10040, EC 3.2.1.21). Catalysed by beta-glucosidase: J163_04020, J163_03237, J163_04364, J163_01591, J163_01937.
